Pathway: Biosynthesis of nucleotide sugars - Lactococcus garvieae ATCC 49156
KEGG pathway lgr01250
Organism: Lactococcus garvieae ATCC 49156 (Prokaryotes > Bacteria > Bacilli > Lactococcus)
Genes are placed on KEGG's reference pathway by orthology. The organism may not use every step.
Class: Pathway map

UDP-MurNAc biosynthesis, Fru-6P => UDP-MurNAc (module M00995, complete in this genome):
1) D-Fructose 6-phosphate => D-Glucosamine 6-phosphate. L-Glutamine + D-Fructose 6-phosphate <=> L-Glutamate + D-Glucosamine 6-phosphate (R00768, EC 2.6.1.16). Catalysed by glutamine---fructose-6-phosphate transaminase (isomerizing): LCGT_1022.
2) D-Glucosamine 6-phosphate => alpha-D-Glucosamine 1-phosphate. alpha-D-Glucosamine 1-phosphate <=> D-Glucosamine 6-phosphate (R02060, EC 5.4.2.10). Catalysed by phosphoglucosamine mutase: LCGT_0306.
3) alpha-D-Glucosamine 1-phosphate => N-Acetyl-alpha-D-glucosamine 1-phosphate. Acetyl-CoA + alpha-D-Glucosamine 1-phosphate <=> CoA + N-Acetyl-alpha-D-glucosamine 1-phosphate (R05332, EC 2.3.1.157). Catalysed by bifunctional UDP-N-acetylglucosamine pyrophosphorylase / glucosamine-1-phosphate N-acetyltransferase: LCGT_1623.
4) N-Acetyl-alpha-D-glucosamine 1-phosphate => UDP-N-acetyl-alpha-D-glucosamine. UTP + N-Acetyl-alpha-D-glucosamine 1-phosphate <=> Diphosphate + UDP-N-acetyl-alpha-D-glucosamine (R00416, EC 2.7.7.23). Catalysed by bifunctional UDP-N-acetylglucosamine pyrophosphorylase / glucosamine-1-phosphate N-acetyltransferase: LCGT_1623.
5) UDP-N-acetyl-alpha-D-glucosamine => UDP-N-acetyl-3-(1-carboxyvinyl)-D-glucosamine. Phosphoenolpyruvate + UDP-N-acetyl-alpha-D-glucosamine <=> UDP-N-acetyl-3-(1-carboxyvinyl)-D-glucosamine + Orthophosphate (R00660, EC 2.5.1.7). Catalysed by UDP-N-acetylglucosamine 1-carboxyvinyltransferase: LCGT_0338, LCGT_1753.
6) UDP-N-acetyl-3-(1-carboxyvinyl)-D-glucosamine => UDP-N-acetylmuramate. UDP-N-acetylmuramate + NAD+ <=> UDP-N-acetyl-3-(1-carboxyvinyl)-D-glucosamine + NADH + H+ (R03191, EC 1.3.1.98). Catalysed by UDP-N-acetylmuramate dehydrogenase: LCGT_0846. Alternatively: UDP-N-acetylmuramate + NADP+ <=> UDP-N-acetyl-3-(1-carboxyvinyl)-D-glucosamine + NADPH + H+ (R03192, EC 1.3.1.98). Catalysed by UDP-N-acetylmuramate dehydrogenase: LCGT_0846.

dTDP-L-Rha biosynthesis, Glc-1P => dTDP-L-Rha (module M00793, complete in this genome):
1) D-Glucose 1-phosphate => dTDP-glucose. dTTP + D-Glucose 1-phosphate <=> Diphosphate + dTDP-glucose (R02328, EC 2.7.7.24). Catalysed by glucose-1-phosphate thymidylyltransferase: LCGT_0109.
2) dTDP-glucose => dTDP-4-oxo-6-deoxy-D-glucose. dTDP-glucose <=> dTDP-4-oxo-6-deoxy-D-glucose + H2O (R06513, EC 4.2.1.46). Catalysed by dTDP-glucose 4,6-dehydratase: LCGT_0112.
3) dTDP-4-oxo-6-deoxy-D-glucose <=> dTDP-4-dehydro-beta-L-rhamnose (R06514, EC 5.1.3.13). Catalysed by dTDP-4-dehydrorhamnose 3,5-epimerase: LCGT_0110.
4) dTDP-4-dehydro-beta-L-rhamnose => dTDP-L-rhamnose. dTDP-L-rhamnose + NADP+ <=> dTDP-4-dehydro-beta-L-rhamnose + NADPH + H+ (R02777, EC 1.1.1.133). Catalysed by dTDP-4-dehydrorhamnose reductase: LCGT_0113, LCGT_0169.

UDP-Glc biosynthesis, Glc => UDP-Glc (module M00549, complete in this genome):
1) alpha-D-Glucose => alpha-D-Glucose 6-phosphate. ATP + alpha-D-Glucose <=> ADP + alpha-D-Glucose 6-phosphate (R01786, EC 2.7.1.2). Catalysed by glucokinase: LCGT_1737.
2) alpha-D-Glucose 6-phosphate => D-Glucose 1-phosphate. D-Glucose 1-phosphate <=> alpha-D-Glucose 6-phosphate (R00959, EC 5.4.2.2). Catalysed by phosphoglucomutase: LCGT_1574.
3) D-Glucose 1-phosphate => UDP-glucose. UTP + D-Glucose 1-phosphate <=> Diphosphate + UDP-glucose (R00289, EC 2.7.7.9). Catalysed by UTP--glucose-1-phosphate uridylyltransferase: LCGT_1331.

UDP-Gal biosynthesis, Gal => UDP-Gal (module M00554, complete in this genome):
1) alpha-D-Galactose => alpha-D-Galactose 1-phosphate. ATP + alpha-D-Galactose <=> ADP + alpha-D-Galactose 1-phosphate (R01092, EC 2.7.1.6). Catalysed by galactokinase: LCGT_1698.
2) alpha-D-Galactose 1-phosphate => UDP-alpha-D-galactose. UDP-glucose + alpha-D-Galactose 1-phosphate <=> D-Glucose 1-phosphate + UDP-alpha-D-galactose (R00955, EC 2.7.7.12). Catalysed by UDPglucose--hexose-1-phosphate uridylyltransferase: LCGT_1697.

UDP-Galf biosynthesis, UDP-Glc => UDP-Galf (module M01004, complete in this genome):
1) UDP-glucose <=> UDP-alpha-D-galactose (R00291, EC 5.1.3.2). Catalysed by UDP-glucose 4-epimerase: LCGT_1696.
2) UDP-alpha-D-galactose <=> UDP-alpha-D-galactofuranose (R00505, EC 5.4.99.9). Catalysed by UDP-galactopyranose mutase: LCGT_0129.

Further reactions:
- D-Fructose 6-phosphate <=> D-Mannose 6-phosphate. D-Mannose 6-phosphate <=> D-Fructose 6-phosphate (R00772, EC 5.3.1.8). Catalysed by mannose-6-phosphate isomerase: LCGT_0670.
- UDP-N-acetyl-alpha-D-glucosamine <=> UDP-N-acetyl-D-mannosamine (R00420, EC 5.1.3.14). Catalysed by UDP-N-acetylglucosamine 2-epimerase (non-hydrolysing): LCGT_1549.
- D-Glucose 1-phosphate => ADP-glucose. ATP + D-Glucose 1-phosphate <=> Diphosphate + ADP-glucose (R00948, EC 2.7.7.27). Catalysed by glucose-1-phosphate adenylyltransferase: LCGT_1453, LCGT_1454.
- alpha-D-Glucose 6-phosphate <=> D-Fructose 6-phosphate (R13199, EC 5.3.1.9). Catalysed by glucose-6-phosphate isomerase: LCGT_1866.
- UDP-L-arabinose <=> UDP-L-arabinofuranose (R09009, EC 5.4.99.9). Catalysed by UDP-galactopyranose mutase: LCGT_0129.

Modules complete in this genome:
- UDP-Glc biosynthesis, Glc => UDP-Glc (M00549)
- UDP-Gal biosynthesis, Gal => UDP-Gal (M00554)
- dTDP-L-Rha biosynthesis, Glc-1P => dTDP-L-Rha (M00793)
- UDP-GlcNAc biosynthesis, prokaryotes, Fru-6P => UDP-GlcNAc (M00909)
- UDP-MurNAc biosynthesis, Fru-6P => UDP-MurNAc (M00995)
- UDP-Galf biosynthesis, UDP-Glc => UDP-Galf (M01004)
